Glycerophospholipid metabolism in Enterobacter nov ERR2221354 (part 2 of 2)
Subsystem of AGORA2 Enterobacter nov ERR2221354, a genome-scale metabolic model of Enterobacter nov ERR2221354, version 2.01. It holds 191 reactions and 27 genes.

100. anteisoheptadecanoyl-phosphatidate cytidylyltransferase, EC 2.7.7.41
   CTP + H+ + 1,2-dianteisoheptadecanoyl-sn-glycerol 3-phosphate (14-methyl-hexadecanoyl, anteiso-C17) -> CDP-1,2-dianteisoheptadecanoylglycerol (14-methyl-hexadecanoyl, anteiso-C17) + Diphosphate  (cytosol)
   Genes: ERR2221354.contigs.RAST.CDS.779

101. anteisoheptadecanoyl-CDPdiacylglycerolsn-glycerol-3-phosphate 3-phosphatidyltransferase, EC 2.7.8.5
   CDP-1,2-dianteisoheptadecanoylglycerol (14-methyl-hexadecanoyl, anteiso-C17) + Glycerol 3-phosphate -> CMP + H+ + Phosphatidylglycerophosphate (14-methyl-hexadecanoyl, anteiso-C17)  (cytosol)
   Genes: ERR2221354.contigs.RAST.CDS.3929

102. anteisoheptadecanoyl-Phosphatidylglycerophosphate phosphohydrolase, EC 3.1.3.27
   H2O + Phosphatidylglycerophosphate (14-methyl-hexadecanoyl, anteiso-C17) -> Phosphatidylglycerol (14-methyl-hexadecanoyl, anteiso-C17) + phosphate  (cytosol)
   Genes: ERR2221354.contigs.RAST.CDS.2980 or ERR2221354.contigs.RAST.CDS.2509

103. anteisoheptadecanoyl-CDPdiacylglycerol-serine O-phosphatidyltransferase, EC 2.7.8.8
   CDP-1,2-dianteisoheptadecanoylglycerol (14-methyl-hexadecanoyl, anteiso-C17) + L-serine -> CMP + H+ + Phosphatidylserine (14-methyl-hexadecanoyl, anteiso-C17)  (cytosol)
   Genes: ERR2221354.contigs.RAST.CDS.3383

104. anteisoheptadecanoyl-phosphatidylserine decarboxylase, EC 4.1.1.65
   H+ + Phosphatidylserine (14-methyl-hexadecanoyl, anteiso-C17) -> CO2 + Phosphatidylethanolamine (14-methyl-hexadecanoyl, anteiso-C17)  (cytosol)
   Genes: ERR2221354.contigs.RAST.CDS.2051

105. isotetradecanoyl-glycerol-3-phosphate O-acyltransferase, EC 2.3.1.15
   Glycerol 3-phosphate + H+ + fa1coa,Iso-C14:0 CoA Isotetradecanoyl-CoA -> 1-isotetradecanoyl-sn-glycerol 3-phosphate (12-methyl-tridecanoyl, iso-C14) + CoA  (cytosol)
   Genes: ERR2221354.contigs.RAST.CDS.230 or (ERR2221354.contigs.RAST.CDS.470 and ERR2221354.contigs.RAST.CDS.1152)

106. isotetradecanoyl-1-acylglycerol-3-phosphate O-acyltransferase, EC 2.3.1.51
   1-isotetradecanoyl-sn-glycerol 3-phosphate (12-methyl-tridecanoyl, iso-C14) + fa1coa,Iso-C14:0 CoA Isotetradecanoyl-CoA -> CoA + H+ + 1,2-diisotetradecanoyl-sn-glycerol 3-phosphate (12-methyl-tridecanoyl, iso-C14)  (cytosol)
   Genes: ERR2221354.contigs.RAST.CDS.432

107. isotetradecanoyl-phosphatidate cytidylyltransferase, EC 2.7.7.41
   CTP + H+ + 1,2-diisotetradecanoyl-sn-glycerol 3-phosphate (12-methyl-tridecanoyl, iso-C14) -> CDP-1,2-diisotetradecanoylglycerol (12-methyl-tridecanoyl, iso-C14) + Diphosphate  (cytosol)
   Genes: ERR2221354.contigs.RAST.CDS.779

108. isotetradecanoyl-CDPdiacylglycerolsn-glycerol-3-phosphate 3-phosphatidyltransferase, EC 2.7.8.5
   CDP-1,2-diisotetradecanoylglycerol (12-methyl-tridecanoyl, iso-C14) + Glycerol 3-phosphate -> CMP + H+ + Phosphatidylglycerophosphate (12-methyltridecanoyl, iso-C14)  (cytosol)
   Genes: ERR2221354.contigs.RAST.CDS.3929

109. isotetradecanoyl-Phosphatidylglycerophosphate phosphohydrolase, EC 3.1.3.27
   H2O + Phosphatidylglycerophosphate (12-methyltridecanoyl, iso-C14) -> Phosphatidylglycerol (12-methyltridecanoyl, iso-C14) + phosphate  (cytosol)
   Genes: ERR2221354.contigs.RAST.CDS.2980 or ERR2221354.contigs.RAST.CDS.2509

110. isotetradecanoyl-CDPdiacylglycerol-serine O-phosphatidyltransferase, EC 2.7.8.8
   CDP-1,2-diisotetradecanoylglycerol (12-methyl-tridecanoyl, iso-C14) + L-serine -> CMP + H+ + Phosphatidylserine (12-methyl-tridecanoyl, iso-C14)  (cytosol)
   Genes: ERR2221354.contigs.RAST.CDS.3383

111. isotetradecanoyl-phosphatidylserine decarboxylase, EC 4.1.1.65
   H+ + Phosphatidylserine (12-methyl-tridecanoyl, iso-C14) -> CO2 + Phosphatidylethanolamine (12-methyl-tridecanoyl, iso-C14)  (cytosol)
   Genes: ERR2221354.contigs.RAST.CDS.2051

112. isopentadecanoyl-glycerol-3-phosphate O-acyltransferase, EC 2.3.1.15
   Glycerol 3-phosphate + H+ + fa3coa,Iso-C15:0 CoA Isopentadecanoyl-CoA -> 1-isopentadecanoyl-sn-glycerol 3-phosphate (13-methyl-tetradecanoyl, iso-C15) + CoA  (cytosol)
   Genes: ERR2221354.contigs.RAST.CDS.230 or (ERR2221354.contigs.RAST.CDS.1152 and ERR2221354.contigs.RAST.CDS.470)

113. isopentadecanoyl-1-acylglycerol-3-phosphate O-acyltransferase, EC 2.3.1.51
   1-isopentadecanoyl-sn-glycerol 3-phosphate (13-methyl-tetradecanoyl, iso-C15) + fa3coa,Iso-C15:0 CoA Isopentadecanoyl-CoA -> CoA + H+ + 1,2-diisopentadecanoyl-sn-glycerol 3-phosphate (13-methyl-tetradecanoyl, iso-C15)  (cytosol)
   Genes: ERR2221354.contigs.RAST.CDS.432

114. isopentadecanoyl-phosphatidate cytidylyltransferase, EC 2.7.7.41
   CTP + H+ + 1,2-diisopentadecanoyl-sn-glycerol 3-phosphate (13-methyl-tetradecanoyl, iso-C15) -> CDP-1,2-diisopentadecanoylglycerol (13-methyl-tetradecanoyl, iso-C15) + Diphosphate  (cytosol)
   Genes: ERR2221354.contigs.RAST.CDS.779

115. isopentadecanoyl-CDPdiacylglycerolsn-glycerol-3-phosphate 3-phosphatidyltransferase, EC 2.7.8.5
   CDP-1,2-diisopentadecanoylglycerol (13-methyl-tetradecanoyl, iso-C15) + Glycerol 3-phosphate -> CMP + H+ + Phosphatidylglycerophosphate (13-methyltetradecanoyl, iso-C15)  (cytosol)
   Genes: ERR2221354.contigs.RAST.CDS.3929

116. isopentadecanoyl-Phosphatidylglycerophosphate phosphohydrolase, EC 3.1.3.27
   H2O + Phosphatidylglycerophosphate (13-methyltetradecanoyl, iso-C15) -> Phosphatidylglycerol (13-methyltetradecanoyl, iso-C15) + phosphate  (cytosol)
   Genes: ERR2221354.contigs.RAST.CDS.2980 or ERR2221354.contigs.RAST.CDS.2509

117. isopentadecanoyl-CDPdiacylglycerol-serine O-phosphatidyltransferase, EC 2.7.8.8
   CDP-1,2-diisopentadecanoylglycerol (13-methyl-tetradecanoyl, iso-C15) + L-serine -> CMP + H+ + Phosphatidylserine (13-methyl-tetradecanoyl, iso-C15)  (cytosol)
   Genes: ERR2221354.contigs.RAST.CDS.3383

118. isopentadecanoyl-phosphatidylserine decarboxylase, EC 4.1.1.65
   H+ + Phosphatidylserine (13-methyl-tetradecanoyl, iso-C15) -> CO2 + Phosphatidylethanolamine (13-methyl-tetradecanoyl, iso-C15)  (cytosol)
   Genes: ERR2221354.contigs.RAST.CDS.2051

119. isohexadecanoyl-glycerol-3-phosphate O-acyltransferase, EC 2.3.1.15
   Glycerol 3-phosphate + H+ + fa6coa,Iso-C16:0 CoA Isohexadecanoyl-CoA -> 1-isohexadecanoyl-sn-glycerol 3-phosphate (14-methyl-pentadecanoyl, iso-C16) + CoA  (cytosol)
   Genes: ERR2221354.contigs.RAST.CDS.230 or (ERR2221354.contigs.RAST.CDS.470 and ERR2221354.contigs.RAST.CDS.1152)

120. isohexadecanoyl-1-acylglycerol-3-phosphate O-acyltransferase, EC 2.3.1.51
   1-isohexadecanoyl-sn-glycerol 3-phosphate (14-methyl-pentadecanoyl, iso-C16) + fa6coa,Iso-C16:0 CoA Isohexadecanoyl-CoA -> CoA + H+ + 1,2-diisohexadecanoyl-sn-glycerol 3-phosphate (14-methyl-pentadecanoyl, iso-C16)  (cytosol)
   Genes: ERR2221354.contigs.RAST.CDS.432

121. isohexadecanoyl-phosphatidate cytidylyltransferase, EC 2.7.7.41
   CTP + H+ + 1,2-diisohexadecanoyl-sn-glycerol 3-phosphate (14-methyl-pentadecanoyl, iso-C16) -> CDP-1,2-diisohexadecanoylglycerol (14-methyl-pentadecanoyl, iso-C16) + Diphosphate  (cytosol)
   Genes: ERR2221354.contigs.RAST.CDS.779

122. isohexadecanoyl-CDPdiacylglycerolsn-glycerol-3-phosphate 3-phosphatidyltransferase, EC 2.7.8.5
   CDP-1,2-diisohexadecanoylglycerol (14-methyl-pentadecanoyl, iso-C16) + Glycerol 3-phosphate -> CMP + H+ + Phosphatidylglycerophosphate (14-methylpentadecanoyl, iso-C16)  (cytosol)
   Genes: ERR2221354.contigs.RAST.CDS.3929

123. isohexadecanoyl-Phosphatidylglycerophosphate phosphohydrolase, EC 3.1.3.27
   H2O + Phosphatidylglycerophosphate (14-methylpentadecanoyl, iso-C16) -> Phosphatidylglycerol (14-methylpentadecanoyl, iso-C16) + phosphate  (cytosol)
   Genes: ERR2221354.contigs.RAST.CDS.2980 or ERR2221354.contigs.RAST.CDS.2509

124. isohexadecanoyl-CDPdiacylglycerol-serine O-phosphatidyltransferase, EC 2.7.8.8
   CDP-1,2-diisohexadecanoylglycerol (14-methyl-pentadecanoyl, iso-C16) + L-serine -> CMP + H+ + Phosphatidylserine (14-methyl-pentadecanoyl, iso-C16)  (cytosol)
   Genes: ERR2221354.contigs.RAST.CDS.3383

125. isohexadecanoyl-phosphatidylserine decarboxylase, EC 4.1.1.65
   H+ + Phosphatidylserine (14-methyl-pentadecanoyl, iso-C16) -> CO2 + Phosphatidylethanolamine (14-methyl-pentadecanoyl, iso-C16)  (cytosol)
   Genes: ERR2221354.contigs.RAST.CDS.2051

126. isoheptadecanoyl-glycerol-3-phosphate O-acyltransferase, EC 2.3.1.15
   Glycerol 3-phosphate + fa11coa, Iso-C17:0 CoA Isoheptadecanoyl-CoA -> 1-isoheptadecanoyl-sn-glycerol 3-phosphate (15-methyl-hexadecanoyl, iso-C17) + CoA  (cytosol)
   Genes: ERR2221354.contigs.RAST.CDS.230 or (ERR2221354.contigs.RAST.CDS.470 and ERR2221354.contigs.RAST.CDS.1152)

127. isoheptadecanoyl-1-acylglycerol-3-phosphate O-acyltransferase, EC 2.3.1.51
   1-isoheptadecanoyl-sn-glycerol 3-phosphate (15-methyl-hexadecanoyl, iso-C17) + fa11coa, Iso-C17:0 CoA Isoheptadecanoyl-CoA -> CoA + 1,2-diisoheptadecanoyl-sn-glycerol 3-phosphate (15-methyl-hexadecanoyl, iso-C17)  (cytosol)
   Genes: ERR2221354.contigs.RAST.CDS.432

128. isoheptadecanoyl-phosphatidate cytidylyltransferase, EC 2.7.7.41
   CTP + H+ + 1,2-diisoheptadecanoyl-sn-glycerol 3-phosphate (15-methyl-hexadecanoyl, iso-C17) -> CDP-1,2-diisoheptadecanoylglycerol (15-methyl-hexadecanoyl, iso-C17) + Diphosphate  (cytosol)
   Genes: ERR2221354.contigs.RAST.CDS.779

129. isoheptadecanoyl-CDPdiacylglycerolsn-glycerol-3-phosphate 3-phosphatidyltransferase, EC 2.7.8.5
   CDP-1,2-diisoheptadecanoylglycerol (15-methyl-hexadecanoyl, iso-C17) + Glycerol 3-phosphate -> CMP + H+ + Phosphatidylglycerophosphate (15-methyl-hexadecanoyl, iso-C17)  (cytosol)
   Genes: ERR2221354.contigs.RAST.CDS.3929

130. isoheptadecanoyl-Phosphatidylglycerophosphate phosphohydrolase, EC 3.1.3.27
   H2O + Phosphatidylglycerophosphate (15-methyl-hexadecanoyl, iso-C17) -> Phosphatidylglycerol (15-methyl-hexadecanoyl, iso-C17) + phosphate  (cytosol)
   Genes: ERR2221354.contigs.RAST.CDS.2980 or ERR2221354.contigs.RAST.CDS.2509

131. isoheptadecanoyl-CDPdiacylglycerol-serine O-phosphatidyltransferase, EC 2.7.8.8
   CDP-1,2-diisoheptadecanoylglycerol (15-methyl-hexadecanoyl, iso-C17) + L-serine -> CMP + H+ + Phosphatidylserine (15-methyl-hexadecanoyl, iso-C17)  (cytosol)
   Genes: ERR2221354.contigs.RAST.CDS.3383

132. isoheptadecanoyl-phosphatidylserine decarboxylase, EC 4.1.1.65
   H+ + Phosphatidylserine (15-methyl-hexadecanoyl, iso-C17) -> CO2 + Phosphatidylethanolamine (15-methyl-hexadecanoyl, iso-C17)  (cytosol)
   Genes: ERR2221354.contigs.RAST.CDS.2051

133. glycerol-3-phosphate cytidylyltransferase, EC 2.7.7.39
   CTP + Glycerol 3-phosphate + H+ -> CDPglycerol + Diphosphate  (cytosol)
   Genes: ERR2221354.contigs.RAST.CDS.3261

134. glycerol-3-phosphate dehydrogenase (NADP), EC 1.1.1.94
   Glycerol 3-phosphate + NADP+ -> Dihydroxyacetone phosphate + H+ + NADPH  (cytosol)
   Genes: ERR2221354.contigs.RAST.CDS.3151

135. glycerol-3-phosphate dehydrogenase (ubiquinone-8), EC 1.1.99.5
   Glycerol 3-phosphate + Ubiquinone-8 -> Dihydroxyacetone phosphate + Ubiquinol-8  (cytosol)
   Genes: ERR2221354.contigs.RAST.CDS.671 or (ERR2221354.contigs.RAST.CDS.3649 and ERR2221354.contigs.RAST.CDS.3650)

136. glycerol-3-phosphate dehydrogenase (menaquinone-8), EC 1.1.99.5
   Glycerol 3-phosphate + Menaquinone 8 -> Dihydroxyacetone phosphate + Menaquinol 8  (cytosol)
   Genes: ERR2221354.contigs.RAST.CDS.671 or (ERR2221354.contigs.RAST.CDS.3650 and ERR2221354.contigs.RAST.CDS.3649)

137. glycerol-3-phosphate dehydrogenase (demethylmenaquinone-8), EC 1.1.99.5
   2-Demethylmenaquinone 8 + Glycerol 3-phosphate -> 2-Demethylmenaquinol 8 + Dihydroxyacetone phosphate  (cytosol)
   Genes: ERR2221354.contigs.RAST.CDS.671 or (ERR2221354.contigs.RAST.CDS.3650 and ERR2221354.contigs.RAST.CDS.3649)

138. glycerol 3 phosphate dehydrogenase FAD irreversible
   FAD + Glycerol 3-phosphate -> Dihydroxyacetone phosphate + FADH2  (cytosol)
   Genes: ERR2221354.contigs.RAST.CDS.3649 or ERR2221354.contigs.RAST.CDS.671 or ERR2221354.contigs.RAST.CDS.3650

139. Phosphatidylserine syntase (n-C14:0), EC 2.7.8.8
   CDP-1,2-ditetradecanoylglycerol + L-serine -> CMP + H+ + phosphatidylserine (ditetradecanoyl, n-C14:0)  (cytosol)
   Genes: ERR2221354.contigs.RAST.CDS.3383

140. Phosphatidylserine decarboxylase (n-C14:0), EC 4.1.1.65
   H+ + phosphatidylserine (ditetradecanoyl, n-C14:0) -> CO2 + phosphatidylethanolamine (ditetradecanoyl, n-C14:0)  (cytosol)
   Genes: ERR2221354.contigs.RAST.CDS.2051

141. diacylglycerol kinase (n-C12:0), EC 2.7.1.107
   1,2-Diacyl-sn-glycerol (didodecanoyl, n-C12:0) + ATP -> ADP + H+ + 1,2-didodecanoyl-sn-glycerol 3-phosphate  (cytosol)
   Genes: ERR2221354.contigs.RAST.CDS.231

142. diacylglycerol kinase (n-C14:0), EC 2.7.1.107
   1,2-Diacyl-sn-glycerol (ditetradecanoyl, n-C14:0) + ATP -> ADP + H+ + 1,2-ditetradecanoyl-sn-glycerol 3-phosphate  (cytosol)
   Genes: ERR2221354.contigs.RAST.CDS.231

143. diacylglycerol kinase (n-C14:1), EC 2.7.1.107
   1,2-Diacyl-sn-glycerol (ditetradec-7-enoyl, n-C14:1) + ATP -> ADP + H+ + 1,2-ditetradec-7-enoyl-sn-glycerol 3-phosphate  (cytosol)
   Genes: ERR2221354.contigs.RAST.CDS.231

144. diacylglycerol kinase (n-C16:0), EC 2.7.1.107
   1,2-Diacyl-sn-glycerol (dihexadecanoyl, n-C16:0) + ATP -> ADP + H+ + 1,2-dihexadecanoyl-sn-glycerol 3-phosphate  (cytosol)
   Genes: ERR2221354.contigs.RAST.CDS.231

145. diacylglycerol kinase (n-C16:1), EC 2.7.1.107
   1,2-Diacyl-sn-glycerol (dihexadec-9-enoyl, n-C16:1) + ATP -> ADP + H+ + 1,2-dihexadec-9-enoyl-sn-glycerol 3-phosphate  (cytosol)
   Genes: ERR2221354.contigs.RAST.CDS.231

146. diacylglycerol kinase (n-C18:0), EC 2.7.1.107
   1,2-Diacyl-sn-glycerol (dioctadecanoyl, n-C18:0) + ATP -> ADP + H+ + 1,2-dioctadecanoyl-sn-glycerol 3-phosphate  (cytosol)
   Genes: ERR2221354.contigs.RAST.CDS.231

147. diacylglycerol kinase (n-C18:1), EC 2.7.1.107
   1,2-Diacyl-sn-glycerol (dioctadec-11-enoyl, n-C18:1) + ATP -> ADP + H+ + 1,2-dioctadec-11-enoyl-sn-glycerol 3-phosphate  (cytosol)
   Genes: ERR2221354.contigs.RAST.CDS.231

148. Glycerophosphodiester Phosphodiesterase (Glycerophosphocholine), EC 3.1.4.2, 3.1.4.46
   sn-Glycero-3-phosphocholine + H2O -> Choline + Glycerol 3-phosphate + H+  (cytosol)
   Genes: ERR2221354.contigs.RAST.CDS.3008

149. anteisoheptadecanoyl-Diacylglycerol kinase, EC 2.7.1.107
   1,2-Dianteisoheptadecanoyl-sn-glycerol + ATP -> ADP + H+ + 1,2-dianteisoheptadecanoyl-sn-glycerol 3-phosphate (14-methyl-hexadecanoyl, anteiso-C17)  (cytosol)
   Genes: ERR2221354.contigs.RAST.CDS.231

150. anteisopentadecanoyl-Diacylglycerol kinase, EC 2.7.1.107
   1,2-Dianteisopentadecanoyl-sn-glycerol + ATP -> ADP + H+ + 1,2-dianteisopentadecanoyl-sn-glycerol 3-phosphate (12-methyl-tetradecanoyl, anteiso-C15)  (cytosol)
   Genes: ERR2221354.contigs.RAST.CDS.231

151. isoheptadecanoyl-Diacylglycerol kinase, EC 2.7.1.107
   1,2-Diisoheptadecanoyl-sn-glycerol + ATP -> ADP + H+ + 1,2-diisoheptadecanoyl-sn-glycerol 3-phosphate (15-methyl-hexadecanoyl, iso-C17)  (cytosol)
   Genes: ERR2221354.contigs.RAST.CDS.231

152. isohexadecanoyl-Diacylglycerol kinase, EC 2.7.1.107
   1,2-Diisohexadecanoyl-sn-glycerol + ATP -> ADP + H+ + 1,2-diisohexadecanoyl-sn-glycerol 3-phosphate (14-methyl-pentadecanoyl, iso-C16)  (cytosol)
   Genes: ERR2221354.contigs.RAST.CDS.231

153. isopentadecanoyl-Diacylglycerol kinase, EC 2.7.1.107
   1,2-Diisopentadecanoyl-sn-glycerol + ATP -> ADP + H+ + 1,2-diisopentadecanoyl-sn-glycerol 3-phosphate (13-methyl-tetradecanoyl, iso-C15)  (cytosol)
   Genes: ERR2221354.contigs.RAST.CDS.231

154. isotetradecanoyl-Diacylglycerol kinase, EC 2.7.1.107
   1,2-Diisotetradecanoyl-sn-glycerol + ATP -> ADP + H+ + 1,2-diisotetradecanoyl-sn-glycerol 3-phosphate (12-methyl-tridecanoyl, iso-C14)  (cytosol)
   Genes: ERR2221354.contigs.RAST.CDS.231

155. Lysophospholipase L1 (2-acylglycerophosphoethanolamine, n-C12:0), EC 3.1.1.5
   1-Acyl-sn-glycero-3-phosphoethanolamine (n-C12:0) + H2O -> laurate + sn-Glycero-3-phosphoethanolamine + H+  (cytosol)
   Genes: ERR2221354.contigs.RAST.CDS.729

156. Glycerophosphodiester phosphodiesterase (Glycerophosphoethanolamine), EC 3.1.4.46
   sn-Glycero-3-phosphoethanolamine + H2O -> Ethanolamine + Glycerol 3-phosphate + H+  (cytosol)
   Genes: ERR2221354.contigs.RAST.CDS.3008

157. Lysophospholipase L1 (2-acylglycerophosphoethanolamine, n-C14:0), EC 3.1.1.5
   1-Acyl-sn-glycero-3-phosphoethanolamine (n-C14:0) + H2O -> sn-Glycero-3-phosphoethanolamine + H+ + tetradecanoate (n-C14:0)  (cytosol)
   Genes: ERR2221354.contigs.RAST.CDS.729

158. Lysophospholipase L1 (2-acylglycerophosphoethanolamine, n-C14:1), EC 3.1.1.5
   1-Acyl-sn-glycero-3-phosphoethanolamine (n-C14:1) + H2O -> sn-Glycero-3-phosphoethanolamine + H+ + tetradecenoate (n-C14:1)  (cytosol)
   Genes: ERR2221354.contigs.RAST.CDS.729

159. Lysophospholipase L1 (2-acylglycerophosphoethanolamine, n-C16:0), EC 3.1.1.5
   1-Acyl-sn-glycero-3-phosphoethanolamine (n-C16:0) + H2O -> sn-Glycero-3-phosphoethanolamine + H+ + Hexadecanoate (n-C16:0)  (cytosol)
   Genes: ERR2221354.contigs.RAST.CDS.729

160. Lysophospholipase L1 (2-acylglycerophosphoethanolamine, n-C16:1), EC 3.1.1.5
   1-Acyl-sn-glycero-3-phosphoethanolamine (n-C16:1) + H2O -> sn-Glycero-3-phosphoethanolamine + H+ + Hexadecenoate (n-C16:1)  (cytosol)
   Genes: ERR2221354.contigs.RAST.CDS.729

161. Lysophospholipase L1 (2-acylglycerophosphoethanolamine, n-C18:0), EC 3.1.1.5
   1-Acyl-sn-glycero-3-phosphoethanolamine (n-C18:0) + H2O -> sn-Glycero-3-phosphoethanolamine + H+ + octadecanoate (n-C18:0)  (cytosol)
   Genes: ERR2221354.contigs.RAST.CDS.729

162. Lysophospholipase L1 (2-acylglycerophosphoethanolamine, n-C18:1), EC 3.1.1.5
   1-Acyl-sn-glycero-3-phosphoethanolamine (n-C18:1) + H2O -> sn-Glycero-3-phosphoethanolamine + H+ + octadecenoate (n-C18:1)  (cytosol)
   Genes: ERR2221354.contigs.RAST.CDS.729

163. Lysophospholipase L1 (2-acylglycerophosphoglycerol, n-C12:0), EC 3.1.1.5
   1-Acyl-sn-glycero-3-phosphoglycerol (n-C12:0) + H2O -> laurate + Glycerophosphoglycerol + H+  (cytosol)
   Genes: ERR2221354.contigs.RAST.CDS.729

164. Glycerophosphodiester phosphodiesterase (Glycerophosphoglycerol), EC 3.1.4.46
   Glycerophosphoglycerol + H2O -> Glycerol 3-phosphate + Glycerol + H+  (cytosol)
   Genes: ERR2221354.contigs.RAST.CDS.3008

165. Lysophospholipase L1 (2-acylglycerophosphoglycerol, n-C14:0), EC 3.1.1.5
   1-Acyl-sn-glycero-3-phosphoglycerol (n-C14:0) + H2O -> Glycerophosphoglycerol + H+ + tetradecanoate (n-C14:0)  (cytosol)
   Genes: ERR2221354.contigs.RAST.CDS.729

166. Lysophospholipase L1 (2-acylglycerophosphoglycerol, n-C14:1), EC 3.1.1.5
   1-Acyl-sn-glycero-3-phosphoglycerol (n-C14:1) + H2O -> Glycerophosphoglycerol + H+ + tetradecenoate (n-C14:1)  (cytosol)
   Genes: ERR2221354.contigs.RAST.CDS.729

167. Lysophospholipase L1 (2-acylglycerophosphoglycerol, n-C16:0), EC 3.1.1.5
   1-Acyl-sn-glycero-3-phosphoglycerol (n-C16:0) + H2O -> Glycerophosphoglycerol + H+ + Hexadecanoate (n-C16:0)  (cytosol)
   Genes: ERR2221354.contigs.RAST.CDS.729

168. Lysophospholipase L1 (2-acylglycerophosphoglycerol, n-C16:1), EC 3.1.1.5
   1-Acyl-sn-glycero-3-phosphoglycerol (n-C16:1) + H2O -> Glycerophosphoglycerol + H+ + Hexadecenoate (n-C16:1)  (cytosol)
   Genes: ERR2221354.contigs.RAST.CDS.729

169. Lysophospholipase L1 (2-acylglycerophosphoglycerol, n-C18:0), EC 3.1.1.5
   1-Acyl-sn-glycero-3-phosphoglycerol (n-C18:0) + H2O -> Glycerophosphoglycerol + H+ + octadecanoate (n-C18:0)  (cytosol)
   Genes: ERR2221354.contigs.RAST.CDS.729

170. Lysophospholipase L1 (2-acylglycerophosphoglycerol, n-C18:1), EC 3.1.1.5
   1-Acyl-sn-glycero-3-phosphoglycerol (n-C18:1) + H2O -> Glycerophosphoglycerol + H+ + octadecenoate (n-C18:1)  (cytosol)
   Genes: ERR2221354.contigs.RAST.CDS.729

171. Lysophospholipase L2 (2-acylglycerophosphotidate, n-C12:0), EC 3.1.1.5
   2-dodecanoyl-sn-glycerol 3-phosphate + H2O -> laurate + Glycerol 3-phosphate + 2 H+  (cytosol)
   Genes: ERR2221354.contigs.RAST.CDS.729

172. Lysophospholipase L2 (2-acylglycerophosphotidate, n-C14:0), EC 3.1.1.5
   2-tetradecanoyl-sn-glycerol 3-phosphate + H2O -> Glycerol 3-phosphate + 2 H+ + tetradecanoate (n-C14:0)  (cytosol)
   Genes: ERR2221354.contigs.RAST.CDS.729

173. Lysophospholipase L2 (2-acylglycerophosphotidate, n-C14:1), EC 3.1.1.5
   2-tetradec-7-enoyl-sn-glycerol 3-phosphate + H2O -> Glycerol 3-phosphate + 2 H+ + tetradecenoate (n-C14:1)  (cytosol)
   Genes: ERR2221354.contigs.RAST.CDS.729

174. Lysophospholipase L2 (2-acylglycerophosphotidate, n-C16:0), EC 3.1.1.5
   2-hexadecanoyl-sn-glycerol 3-phosphate + H2O -> Glycerol 3-phosphate + 2 H+ + Hexadecanoate (n-C16:0)  (cytosol)
   Genes: ERR2221354.contigs.RAST.CDS.729

175. Lysophospholipase L2 (2-acylglycerophosphotidate, n-C16:1), EC 3.1.1.5
   2-hexadec-9-enoyl-sn-glycerol 3-phosphate + H2O -> Glycerol 3-phosphate + 2 H+ + Hexadecenoate (n-C16:1)  (cytosol)
   Genes: ERR2221354.contigs.RAST.CDS.729

176. Lysophospholipase L2 (2-acylglycerophosphotidate, n-C18:0), EC 3.1.1.5
   2-octadecanoyl-sn-glycerol 3-phosphate + H2O -> Glycerol 3-phosphate + 2 H+ + octadecanoate (n-C18:0)  (cytosol)
   Genes: ERR2221354.contigs.RAST.CDS.729

177. Lysophospholipase L2 (2-acylglycerophosphotidate, n-C18:1), EC 3.1.1.5
   2-octadec-11-enoyl-sn-glycerol 3-phosphate + H2O -> Glycerol 3-phosphate + 2 H+ + octadecenoate (n-C18:1)  (cytosol)
   Genes: ERR2221354.contigs.RAST.CDS.729

178. Lysophospholipase L2 (2-acylglycerophosphoethanolamine, n-C12:0), EC 3.1.1.5
   2-Acyl-sn-glycero-3-phosphoethanolamine (n-C12:0) + H2O -> laurate + sn-Glycero-3-phosphoethanolamine + H+  (cytosol)
   Genes: ERR2221354.contigs.RAST.CDS.729

179. Lysophospholipase L2 (2-acylglycerophosphoethanolamine, n-C14:0), EC 3.1.1.5
   2-Acyl-sn-glycero-3-phosphoethanolamine (n-C14:0) + H2O -> sn-Glycero-3-phosphoethanolamine + H+ + tetradecanoate (n-C14:0)  (cytosol)
   Genes: ERR2221354.contigs.RAST.CDS.729

180. Lysophospholipase L2 (2-acylglycerophosphoethanolamine, n-C14:1), EC 3.1.1.5
   2-Acyl-sn-glycero-3-phosphoethanolamine (n-C14:1) + H2O -> sn-Glycero-3-phosphoethanolamine + H+ + tetradecenoate (n-C14:1)  (cytosol)
   Genes: ERR2221354.contigs.RAST.CDS.729

181. Lysophospholipase L2 (2-acylglycerophosphoethanolamine, n-C16:0), EC 3.1.1.5
   2-Acyl-sn-glycero-3-phosphoethanolamine (n-C16:0) + H2O -> sn-Glycero-3-phosphoethanolamine + H+ + Hexadecanoate (n-C16:0)  (cytosol)
   Genes: ERR2221354.contigs.RAST.CDS.729

182. Lysophospholipase L2 (2-acylglycerophosphoethanolamine, n-C16:1), EC 3.1.1.5
   2-Acyl-sn-glycero-3-phosphoethanolamine (n-C16:1) + H2O -> sn-Glycero-3-phosphoethanolamine + H+ + Hexadecenoate (n-C16:1)  (cytosol)
   Genes: ERR2221354.contigs.RAST.CDS.729

183. Lysophospholipase L2 (2-acylglycerophosphoethanolamine, n-C18:0), EC 3.1.1.5
   2-Acyl-sn-glycero-3-phosphoethanolamine (n-C18:0) + H2O -> sn-Glycero-3-phosphoethanolamine + H+ + octadecanoate (n-C18:0)  (cytosol)
   Genes: ERR2221354.contigs.RAST.CDS.729

184. Lysophospholipase L2 (2-acylglycerophosphoethanolamine, n-C18:1), EC 3.1.1.5
   2-Acyl-sn-glycero-3-phosphoethanolamine (n-C18:1) + H2O -> sn-Glycero-3-phosphoethanolamine + H+ + octadecenoate (n-C18:1)  (cytosol)
   Genes: ERR2221354.contigs.RAST.CDS.729

185. Lysophospholipase L2 (2-acylglycerophosphoglycerol, n-C12:0), EC 3.1.1.5
   2-Acyl-sn-glycero-3-phosphoglycerol (n-C12:0) + H2O -> laurate + Glycerophosphoglycerol + H+  (cytosol)
   Genes: ERR2221354.contigs.RAST.CDS.729

186. Lysophospholipase L2 (2-acylglycerophosphoglycerol, n-C14:0), EC 3.1.1.5
   2-Acyl-sn-glycero-3-phosphoglycerol (n-C14:0) + H2O -> Glycerophosphoglycerol + H+ + tetradecanoate (n-C14:0)  (cytosol)
   Genes: ERR2221354.contigs.RAST.CDS.729

187. Lysophospholipase L2 (2-acylglycerophosphoglycerol, n-C14:1), EC 3.1.1.5
   2-Acyl-sn-glycero-3-phosphoglycerol (n-C14:1) + H2O -> Glycerophosphoglycerol + H+ + tetradecenoate (n-C14:1)  (cytosol)
   Genes: ERR2221354.contigs.RAST.CDS.729

188. Lysophospholipase L2 (2-acylglycerophosphoglycerol, n-C16:0), EC 3.1.1.5
   2-Acyl-sn-glycero-3-phosphoglycerol (n-C16:0) + H2O -> Glycerophosphoglycerol + H+ + Hexadecanoate (n-C16:0)  (cytosol)
   Genes: ERR2221354.contigs.RAST.CDS.729

189. Lysophospholipase L2 (2-acylglycerophosphoglycerol, n-C16:1), EC 3.1.1.5
   2-Acyl-sn-glycero-3-phosphoglycerol (n-C16:1) + H2O -> Glycerophosphoglycerol + H+ + Hexadecenoate (n-C16:1)  (cytosol)
   Genes: ERR2221354.contigs.RAST.CDS.729

190. Lysophospholipase L2 (2-acylglycerophosphoglycerol, n-C18:0), EC 3.1.1.5
   2-Acyl-sn-glycero-3-phosphoglycerol (n-C18:0) + H2O -> Glycerophosphoglycerol + H+ + octadecanoate (n-C18:0)  (cytosol)
   Genes: ERR2221354.contigs.RAST.CDS.729

191. Lysophospholipase L2 (2-acylglycerophosphoglycerol, n-C18:1), EC 3.1.1.5
   2-Acyl-sn-glycero-3-phosphoglycerol (n-C18:1) + H2O -> Glycerophosphoglycerol + H+ + octadecenoate (n-C18:1)  (cytosol)
   Genes: ERR2221354.contigs.RAST.CDS.729